Path2Models BMID000000141341: Glyoxylate and dicarboxylate metabolism
Organism: Bordetella parapertussis (strain 12822 / ATCC BAA-587 / NCTC 13253)
34 reactions and 90 genes.
The model assigns no subsystems; reactions are grouped by the KEGG pathway of their KEGG reaction, so a group may be only a fragment of its pathway. Arrows are two-way because the pipeline did not curate directions.

- H2O + cis-aconitate(3-) ⇌ isocitrate(3-) in the intracellular. isocitrate hydro-lyase (cis-aconitate-forming) (EC 4.2.1.3), encoded by BPP1126 or BPP2394 or BPP2400 or BPP3235. KEGG R01900.
- isocitrate(3-) ⇌ succinate(2-) + glyoxylate in the intracellular. isocitrate glyoxylate-lyase (succinate-forming) (EC 4.1.3.1), encoded by BPP1769. KEGG R00479.
- L-serine + glyoxylate ⇌ glycine + 3-hydroxypyruvate in the intracellular. L-Serine:glyoxylate aminotransferase (EC 2.6.1.45), encoded by BPP4201 or BPP0701 or BPP3875 or MetaCyc_BPP4201_MONOMER. KEGG R00588.
- (6R)-5,10-methylenetetrahydrofolate + H2O + glycine ⇌ L-serine + (6S)-5,6,7,8-tetrahydrofolate in the intracellular. 5,10-Methylenetetrahydrofolate:glycine hydroxymethyltransferase (EC 2.1.2.1), encoded by BPP0701 or BPP3875 or BPP0769 or MetaCyc_BPP3875_MONOMER or MetaCyc_BPP0701_MONOMER. KEGG R00945.
- H2O + 10-formyltetrahydrofolate(2-) ⇌ H(+) + formate + (6S)-5,6,7,8-tetrahydrofolate in the intracellular. 10-Formyltetrahydrofolate amidohydrolase (EC 3.5.1.10), encoded by BPP3501 or BPP3610 or MetaCyc_BPP3610_MONOMER or MetaCyc_BPP3501_MONOMER. KEGG R00944.
- H(+) + L-kynurenine zwitterion + formate ⇌ N-formyl-L-kynurenine zwitterion + H2O in the intracellular. N-Formyl-L-kynurenine amidohydrolase (EC 3.5.1.9), encoded by BPP3950. KEGG R01959.
- formamide + H2O ⇌ NH4(+) + formate in the intracellular. Formamide amidohydrolase (EC 3.5.1.49), encoded by BPP1189 or MetaCyc_BPP1189_MONOMER. KEGG R00524.
- formate + NAD(+) ⇌ NADH(2-) + CO(2) in the intracellular. Formate:NAD+ oxidoreductase (EC 1.2.1.2), encoded by BPP1103 or BPP1105 or BPP1107 or BPP1186 or BPP1933 or BPP1934 or BPP1936 or MetaCyc_BPP1103_MONOMER or MetaCyc_BPP1105_MONOMER or MetaCyc_BPP1107_MONOMER or MetaCyc_BPP1186_MONOMER or MetaCyc_BPP1933_MONOMER or MetaCyc_BPP1936_MONOMER. KEGG R00519.
- glycine + (6S)-5,6,7,8-tetrahydrofolate + NAD(+) ⇌ NADH(2-) + CO(2) + NH4(+) + (6R)-5,10-methylenetetrahydrofolate in the intracellular. glycine synthase (EC 1.4.4.2, 1.8.1.4, 2.1.2.10), encoded by BPP0770 or BPP0769 or MetaCyc_BPP1464_MONOMER. KEGG R01221.
- H(+) + 2 glyoxylate ⇌ CO(2) + 2-hydroxy-3-oxopropanoate in the intracellular. glyoxylate carboxy-lyase (dimerizing; tartronate-semialdehyde-forming) (EC 4.1.1.47), encoded by MetaCyc_BPP3437_MONOMER. KEGG R00013.
- H(+) + NADH(2-) + 2-hydroxy-3-oxopropanoate ⇌ D-glycerate + NAD(+) in the intracellular. (R)-Glycerate:NAD+ oxidoreductase (EC 1.1.1.-, 1.1.1.60), encoded by BPP3639 or MetaCyc_BPP3639_MONOMER. KEGG R01745.
- H(+) + NADH(2-) + 3-hydroxypyruvate ⇌ D-glycerate + NAD(+) in the intracellular. D-Glycerate:NAD+ 2-oxidoreductase (EC 1.1.1.26, 1.1.1.29, 1.1.1.79, 1.1.1.81), encoded by BPP2425. KEGG R01388.
- H(+) + 3-hydroxypyruvate + NADPH ⇌ D-glycerate + NADP(+) in the intracellular. D-Glycerate:NADP+ 2-oxidoreductase (EC 1.1.1.79, 1.1.1.81, 1.1.1.92), encoded by BPP2425. KEGG R01392.
- H(+) + 2-hydroxy-3-oxopropanoate + NADPH ⇌ D-glycerate + NADP(+) in the intracellular. (R)-Glycerate:NADP+ oxidoreductase (EC 1.1.1.60), encoded by BPP3639 or MetaCyc_BPP3639_MONOMER. KEGG R01747.
- H(+) + 3-phospho-D-glycerate + ADP ⇌ D-glycerate + ATP in the intracellular. ATP:(R)-glycerate 3-phosphotransferase (EC 2.7.1.31), no gene assigned. KEGG R01514.
- H(+) + NADPH + glyoxylate ⇌ glycolate + NADP(+) in the intracellular. glycolate:NADP+ oxidoreductase (EC 1.1.1.26, 1.1.1.79), encoded by BPP2425 or BPP2491 or BPP2492 or BPP2493. KEGG R00465.
- hydrogen peroxide + glyoxylate ⇌ glycolate + dioxygen in the intracellular. Glycolate:oxygen 2-oxidoreductase (EC 1.1.3.-, 1.1.3.15), encoded by BPP2491 or BPP2492 or BPP2493 or BPP2425. KEGG R00475.
- H2O + 2-phosphonatoglycolate(3-) ⇌ glycolate + phosphate in the intracellular. 2-Phosphoglycolate phosphohydrolase (EC 3.1.3.18), encoded by BPP0246 or BPP3137 or BPP3316 or BPP4155 or MetaCyc_BPP3137_MONOMER or MetaCyc_BPP4155_MONOMER. KEGG R01334.
- H(+) + NADH(2-) + glyoxylate ⇌ glycolate + NAD(+) in the intracellular. Glycolate:NAD+ oxidoreductase (EC 1.1.1.26, 1.1.1.29, 1.1.1.79), encoded by BPP2425 or BPP2491 or BPP2492 or BPP2493. KEGG R00717.
- AH2 + glyoxylate ⇌ glycolate + an oxidized electron acceptor in the intracellular. glycolate:acceptor 2-oxidoreductase (EC 1.1.99.14), encoded by BPP2425 or BPP2491 or BPP2492 or BPP2493 or MetaCyc_BPP2491_MONOMER or MetaCyc_BPP2492_MONOMER or MetaCyc_BPP2493_MONOMER. KEGG R00476.
- H(+) + NADH(2-) + oxaloacetate ⇌ NAD(+) + (S)-malate in the intracellular. (S)-malate:NAD+ oxidoreductase (EC 1.1.1.299, 1.1.1.37, 1.1.1.38), encoded by BPP3232 or MetaCyc_BPP3232_MONOMER or MetaCyc_BPP2552_MONOMER. KEGG R00342.
- H2O + acetyl-CoA(4-) + glyoxylate ⇌ H(+) + CoA + (S)-malate in the intracellular. acetyl-CoA:glyoxylate C-acetyltransferase (thioester-hydrolysing, carboxymethyl-forming) (EC 2.3.3.9, 4.1.3.2), encoded by BPP0096 or MetaCyc_BPP0096_MONOMER. KEGG R00472.
- H(+) + NADH(2-) + 2-hydroxy-3-oxosuccinate(2-) ⇌ (2R,3S)-tartrate + NAD(+) in the intracellular. meso-tartrate:NAD+ oxidoreductase (EC 1.1.1.93, 1.3.1.7), encoded by BPP2437 or BPP4066 or MetaCyc_BPP4066_MONOMER or MetaCyc_BPP2437_MONOMER. KEGG R02544, R02545.
- H(+) + NADH(2-) + 2-hydroxy-3-oxosuccinate(2-) ⇌ NAD(+) + L-tartrate in the intracellular. R06180 (EC 1.1.1.93), encoded by BPP2437 or BPP4066 or MetaCyc_BPP4066_MONOMER or MetaCyc_BPP2437_MONOMER. KEGG R06180.
- 2 H2O + dioxygen ⇌ 2 hydrogen peroxide in the intracellular. hydrogen-peroxide:hydrogen-peroxide oxidoreductase (EC 1.11.1.21, 1.11.1.6), encoded by BPP4406 or MetaCyc_BPP4406_MONOMER. KEGG R00009.
- 2 H(+) + 3-phospho-D-glycerate + 2-phosphonatoglycolate(3-) ⇌ D-ribulose 1,5-bisphosphate(4-) + dioxygen in the intracellular. D-Ribulose 1,5-bisphosphate oxygenase (EC 4.1.1.-, 4.1.1.39), encoded by BPP1116 or BPP1871 or BPP2783. KEGG R03140.
- H(+) + acetoacetyl-CoA(4-) + NADPH ⇌ (R)-3-hydroxybutanoyl-CoA(4-) + NADP(+) in the intracellular. (R)-3-Hydroxybutanoyl-CoA:NADP+ oxidoreductase (EC 1.1.1.36), encoded by BPP3195. KEGG R01977.
- H2O + crotonoyl-CoA(4-) ⇌ (R)-3-hydroxybutanoyl-CoA(4-) in the intracellular. (3R)-3-Hydroxybutanoyl-CoA hydro-lyase (EC 1.1.1.36, 4.2.1.55), encoded by MetaCyc_BPP4144_MONOMER. KEGG R03027.
- H(+) + L-glutamine zwitterion + ADP + phosphate ⇌ NH4(+) + ATP + L-glutamate in the intracellular. L-Glutamate:ammonia ligase (ADP-forming) (EC 6.3.1.2), encoded by BPP2988 or MetaCyc_BPP2988_MONOMER. KEGG R00253.
- 2-oxoglutarate + glycine ⇌ glyoxylate + L-glutamate in the intracellular. Glycine:2-oxoglutarate aminotransferase (EC 2.6.1.4, 2.6.1.44), encoded by BPP4201. KEGG R00372.
- H2O + N-formyl-L-methioninate ⇌ formate + L-methionine zwitterion in the intracellular. N-Formyl-L-methionine amidohydrolase (EC 3.5.1.31), encoded by MetaCyc_BPP0243_MONOMER. KEGG R00653.
- H2O + cis-aconitate(3-) ⇌ citrate in the intracellular. citrate hydro-lyase (cis-aconitate-forming) (EC 4.2.1.3, 4.2.1.4), encoded by BPP1126 or BPP2394 or BPP2400 or BPP3235 or MetaCyc_BPP0560_MONOMER or MetaCyc_BPP1126_MONOMER or MetaCyc_BPP3235_MONOMER or MetaCyc_BPP2394_MONOMER or MetaCyc_BPP2400_MONOMER. KEGG R01325.
- H2O + acetyl-CoA(4-) + oxaloacetate ⇌ H(+) + CoA + citrate in the intracellular. acetyl-CoA:oxaloacetate C-acetyltransferase (thioester-hydrolysing) (EC 2.3.3.1, 2.3.3.3, 4.1.3.7), encoded by BPP3225 or BPP0350 or BPP0583 or BPP1572 or BPP3513 or BPP3643 or MetaCyc_BPP3225_MONOMER. KEGG R00351.
- CoA + acetoacetyl-CoA(4-) ⇌ 2 acetyl-CoA(4-) in the intracellular. Acetyl-CoA:acetyl-CoA C-acetyltransferase (EC 2.3.1.16, 2.3.1.9), encoded by BPP0541 or BPP0608 or BPP1744 or BPP2344 or BPP2819 or BPP3146 or BPP3805 or BPP4216 or BPP4361. KEGG R00238.

Genes: BPP1126, BPP2394, BPP2400, BPP3235, MetaCyc_BPP0560_MONOMER, MetaCyc_BPP1126_MONOMER, MetaCyc_BPP3235_MONOMER, MetaCyc_BPP2394_MONOMER, MetaCyc_BPP2400_MONOMER, BPP3225, BPP0350, BPP0583, BPP1572, BPP3513, BPP3643, MetaCyc_BPP3225_MONOMER, BPP3232, MetaCyc_BPP3232_MONOMER, MetaCyc_BPP2552_MONOMER, BPP0541, BPP0608, BPP1744, BPP2344, BPP2819, BPP3146, BPP3805, BPP4216, BPP4361, BPP2988, MetaCyc_BPP2988_MONOMER, BPP4201, BPP0701, BPP3875, MetaCyc_BPP4201_MONOMER, BPP0769, MetaCyc_BPP3875_MONOMER, MetaCyc_BPP0701_MONOMER, BPP2425, BPP3950, BPP0096, MetaCyc_BPP0096_MONOMER, BPP1769, BPP1189, MetaCyc_BPP1189_MONOMER, BPP3501, BPP3610, MetaCyc_BPP3610_MONOMER, MetaCyc_BPP3501_MONOMER, BPP2491, BPP2492, BPP2493, BPP1103, BPP1105, BPP1107, BPP1186, BPP1933, BPP1934, BPP1936, MetaCyc_BPP1103_MONOMER, MetaCyc_BPP1105_MONOMER, MetaCyc_BPP1107_MONOMER, MetaCyc_BPP1186_MONOMER, MetaCyc_BPP1933_MONOMER, MetaCyc_BPP1936_MONOMER, BPP3639, MetaCyc_BPP3639_MONOMER, BPP2437, BPP4066, MetaCyc_BPP4066_MONOMER, MetaCyc_BPP2437_MONOMER, BPP0246, BPP3137, BPP3316, BPP4155, MetaCyc_BPP3137_MONOMER, MetaCyc_BPP4155_MONOMER, BPP3195, BPP0770, MetaCyc_BPP1464_MONOMER, BPP4406, MetaCyc_BPP4406_MONOMER, BPP1116, BPP1871, BPP2783, MetaCyc_BPP2491_MONOMER, MetaCyc_BPP2492_MONOMER, MetaCyc_BPP2493_MONOMER, MetaCyc_BPP4144_MONOMER, MetaCyc_BPP0243_MONOMER, MetaCyc_BPP3437_MONOMER